Pyruvate metabolism in Corynebacterium resistens (strain DSM 45100 / JCM 12819 / GTC 2026)
Subsystem of Path2Models BMID000000140342, a genome-scale metabolic model of Corynebacterium resistens (strain DSM 45100 / JCM 12819 / GTC 2026). It holds 35 reactions and 40 genes.
The model assigns no subsystems; reactions are grouped by the KEGG pathway of their KEGG reaction, so a group may be only a fragment of its pathway. Arrows are two-way because the pipeline did not curate directions.

1. Acetyl-CoA:acetyl-CoA C-acetyltransferase, EC 2.3.1.16, 2.3.1.9
   CoA + acetoacetyl-CoA(4-) ⇌ 2 acetyl-CoA(4-)  (intracellular)
   Genes: CRES_0563 or CRES_0919 or CRES_1674

2. acetyl-CoA:3-methyl-2-oxobutanoate C-acetyltransferase (thioester-hydrolysing, carboxymethyl-forming), EC 2.3.3.13, 4.1.3.12
   H2O + acetyl-CoA(4-) + 3-methyl-2-oxobutanoate ⇌ H(+) + CoA + (2S)-2-isopropylmalate(2-)  (intracellular)
   Genes: CRES_2058 or MetaCyc_GIVW_2101_MONOMER

3. acetyl-CoA:phosphate acetyltransferase, EC 2.3.1.8
   CoA + acetyl phosphate(2-) ⇌ acetyl-CoA(4-) + phosphate  (intracellular)
   Genes: CRES_0148 or MetaCyc_GIVW_159_MONOMER

4. acetyl-CoA:glyoxylate C-acetyltransferase (thioester-hydrolysing, carboxymethyl-forming), EC 2.3.3.9, 4.1.3.2
   H2O + acetyl-CoA(4-) + glyoxylate ⇌ H(+) + CoA + (S)-malate  (intracellular)
   Genes: CRES_1978 or MetaCyc_GIVW_2019_MONOMER

5. (S)-malate hydro-lyase (fumarate-forming), EC 4.2.1.2
   H2O + fumarate(2-) ⇌ (S)-malate  (intracellular)
   Genes: CRES_1590 or MetaCyc_GIVW_1624_MONOMER

6. (S)-malate:NAD+ oxidoreductase, EC 1.1.1.299, 1.1.1.37, 1.1.1.38
   H(+) + NADH(2-) + oxaloacetate ⇌ NAD(+) + (S)-malate  (intracellular)
   Genes: CRES_0628 or MetaCyc_GIVW_649_MONOMER

7. (S)-Malate:(acceptor) oxidoreductase, EC 1.1.5.4, 1.1.99.16
   H(+) + FAD + (S)-malate ⇌ H(+) + FADH2 + oxaloacetate  (intracellular)
   Genes: CRES_1242

8. GTP:oxaloacetate carboxy-lyase (adding GTP;phosphoenolpyruvate-forming), EC 4.1.1.32
   H(+) + oxaloacetate + GTP ⇌ CO(2) + GDP(2-) + phosphoenolpyruvate  (intracellular)
   Genes: CRES_0553 or MetaCyc_GIVW_570_MONOMER

9. pyruvate:thiamin diphosphate acetaldehydetransferase (decarboxylating), EC 1.2.4.1, 2.2.1.6, 4.1.1.1
   H(+) + H(+) + pyruvate + Thiamine diphosphate ⇌ CO(2) + 2-Hydroxyethyl-ThPP  (intracellular)
   Genes: CRES_0711 or CRES_1371 or CRES_1372 or CRES_1982 or MetaCyc_GIVW_731_MONOMER

10. R03270, EC 1.2.4.1
   H(+) + [Dihydrolipoyllysine-residue acetyltransferase] S-acetyldihydrolipoyllysine + Thiamine diphosphate ⇌ 2-Hydroxyethyl-ThPP + Enzyme N6-(lipoyl)lysine  (intracellular)
   Genes: CRES_0711 or CRES_1982

11. enzyme N6-(dihydrolipoyl)lysine:NAD+ oxidoreductase, EC 1.8.1.4
   H(+) + NADH(2-) + Enzyme N6-(lipoyl)lysine ⇌ dihydrolipoylprotein + NAD(+)  (intracellular)
   Genes: CRES_1982 or CRES_0746 or CRES_0711

12. acetyl-CoA:enzyme N6-(dihydrolipoyl)lysine S-acetyltransferase, EC 2.3.1.12
   dihydrolipoylprotein + acetyl-CoA(4-) ⇌ CoA + [Dihydrolipoyllysine-residue acetyltransferase] S-acetyldihydrolipoyllysine  (intracellular)
   Genes: CRES_0711 or CRES_1982

13. (S)-Lactate:NAD+ oxidoreductase, EC 1.1.1.27
   H(+) + NADH(2-) + pyruvate ⇌ (S)-lactate + NAD(+)  (intracellular)
   Genes: CRES_0511 or MetaCyc_GIVW_529_MONOMER

14. (S)-Lactate:ferricytochrome-c 2-oxidoreductase, EC 1.1.2.3
   2 H(+) + pyruvate + 2 ferrocytochrome c ⇌ (S)-lactate + 2 ferricytochrome c  (intracellular)
   Genes: CRES_0511

15. (S)-Lactate:oxaloacetate oxidoreductase, EC 1.1.99.7
   pyruvate + (S)-malate ⇌ (S)-lactate + oxaloacetate  (intracellular)
   Genes: CRES_0511

16. ITP:oxaloacetate carboxy-lyase (adding ITP; phosphoenolpyruvate-forming), EC 4.1.1.32, 4.1.1.49
   H(+) + CO(2) + phosphoenolpyruvate + IDP ⇌ ITP(3-) + oxaloacetate  (intracellular)
   Genes: CRES_0553

17. ATP:oxaloacetate carboxy-lyase (transphosphorylating;phosphoenolpyruvate-forming), EC 4.1.1.49
   CO(2) + ADP + phosphoenolpyruvate ⇌ ATP + oxaloacetate  (intracellular)
   Genes: CRES_0553

18. phosphate:oxaloacetate carboxy-lyase (adding phosphate;phosphoenolpyruvate-forming), EC 4.1.1.31
   H(+) + oxaloacetate + phosphate ⇌ CO(2) + H2O + phosphoenolpyruvate  (intracellular)
   Genes: CRES_0553

19. pyruvate:ubiquinone oxidoreductase, EC 1.2.5.1
   H2O + pyruvate + Ubiquinone ⇌ CO(2) + acetate + Ubiquinol  (intracellular)
   Genes: CRES_0757

20. ATP:acetate phosphotransferase, EC 2.7.2.1, 2.7.2.15
   acetyl phosphate(2-) + ADP ⇌ acetate + ATP  (intracellular)
   Genes: CRES_0149 or MetaCyc_GIVW_160_MONOMER

21. diphosphate:acetate phosphotransferase, EC 2.7.2.12
   acetyl phosphate(2-) + phosphate ⇌ diphosphate(3-) + acetate  (intracellular)
   Genes: CRES_0149

22. Acetaldehyde:NAD+ oxidoreductase, EC 1.17.1.4, 1.2.1.18, 1.2.1.19, 1.2.1.21, 1.2.1.22, 1.2.1.24, 1.2.1.28, 1.2.1.3, 1.2.1.31, 1.2.1.32, 1.2.1.36, 1.2.1.39, 1.2.1.41, 1.2.1.46, 1.2.1.47, 1.2.1.48, 1.2.1.5, 1.2.1.69, 1.2.1.8, 1.5.1.12
   H2O + acetaldehyde + NAD(+) ⇌ 2 H(+) + NADH(2-) + acetate  (intracellular)
   Genes: MetaCyc_GIVW_33_MONOMER or MetaCyc_GIVW_1800_MONOMER

23. (R)-Lactate:NAD+ oxidoreductase, EC 1.1.1.28
   H(+) + NADH(2-) + pyruvate ⇌ (R)-lactate + NAD(+)  (intracellular)
   Genes: MetaCyc_GIVW_1401_MONOMER

24. acetaldehyde:NAD+ oxidoreductase (CoA-acetylating), EC 1.2.1.10
   H(+) + NADH(2-) + acetyl-CoA(4-) ⇌ CoA + acetaldehyde + NAD(+)  (intracellular)
   Genes: MetaCyc_GIVW_33_MONOMER or MetaCyc_GIVW_1800_MONOMER

25. (S)-malate:NAD+ oxidoreductase (decarboxylating), EC 1.1.1.38, 1.1.1.39, 1.1.1.40, 4.1.1.3
   NAD(+) + (S)-malate ⇌ NADH(2-) + CO(2) + pyruvate  (intracellular)

26. pyruvate:ferredoxin 2-oxidoreductase (CoA-acetylating), EC 1.2.7.-, 1.2.7.1
   H(+) + CO(2) + reduced ferredoxin + acetyl-CoA(4-) ⇌ CoA + oxidized ferredoxin + pyruvate  (intracellular)
   Genes: CRES_0711 or CRES_1982

27. ATP:pyruvate 2-O-phosphotransferase, EC 2.7.1.40
   pyruvate + ATP ⇌ H(+) + ADP + phosphoenolpyruvate  (intracellular)
   Genes: CRES_0844 or CRES_0634 or MetaCyc_GIVW_864_MONOMER

28. NTP:pyruvate O2-phosphotransferase, EC 2.7.1.40
   pyruvate + ribonucleoside triphosphate ⇌ ribonucleoside diphosphate + phosphoenolpyruvate  (intracellular)
   Genes: CRES_0844

29. ATP:pyruvate,water phosphotransferase, EC 2.7.9.2
   H2O + pyruvate + ATP ⇌ 2 H(+) + AMP + phosphoenolpyruvate + phosphate  (intracellular)
   Genes: CRES_0844

30. Acetyl-CoA:formate C-acetyltransferase, EC 1.97.1.4, 2.3.1.54
   CoA + pyruvate ⇌ acetyl-CoA(4-) + formate  (intracellular)
   Genes: CRES_0711 or CRES_1982

31. Acetyl-CoA:carbon-dioxide ligase (ADP-forming), EC 6.4.1.2
   H(+) + malonyl-CoA(5-) + ADP + phosphate ⇌ acetyl-CoA(4-) + ATP + bicarbonate  (intracellular)
   Genes: CRES_0734 or CRES_1679 or CRES_1759

32. oxaloacetate carboxy-lyase (pyruvate-forming), EC 1.1.1.38, 1.1.1.40, 4.1.1.-, 4.1.1.3
   H(+) + oxaloacetate ⇌ CO(2) + pyruvate  (intracellular)
   Genes: MetaCyc_GIVW_1394_MONOMER

33. (S)-Malate:NADP+ oxidoreductase(oxaloacetate-decarboxylating), EC 1.1.1.38, 1.1.1.39, 1.1.1.40, 4.1.1.3
   CO(2) + pyruvate + NADPH ⇌ NADP(+) + (S)-malate  (intracellular)

34. (S)-malate:NADP+ oxidoreductase, EC 1.1.1.299, 1.1.1.82
   H(+) + oxaloacetate + NADPH ⇌ NADP(+) + (S)-malate  (intracellular)
   Genes: CRES_0628

35. Succinate:ubiquinone oxidoreductase, EC 1.3.5.1
   succinate(2-) + Ubiquinone ⇌ Ubiquinol + fumarate(2-)  (intracellular)
   Genes: CRES_1973 or CRES_1974 or CRES_1975

Genes: CRES_0711, CRES_1371, CRES_1372, CRES_1982, MetaCyc_GIVW_731_MONOMER, CRES_0511, MetaCyc_GIVW_529_MONOMER, CRES_0844, CRES_0634, MetaCyc_GIVW_864_MONOMER, CRES_0746, CRES_0553, MetaCyc_GIVW_570_MONOMER, CRES_1590, MetaCyc_GIVW_1624_MONOMER, CRES_0628, MetaCyc_GIVW_649_MONOMER, CRES_0563, CRES_0919, CRES_1674, CRES_2058, MetaCyc_GIVW_2101_MONOMER, CRES_0148, MetaCyc_GIVW_159_MONOMER, CRES_0149, MetaCyc_GIVW_160_MONOMER, CRES_1242, CRES_1978, MetaCyc_GIVW_2019_MONOMER, CRES_0757, CRES_0734, CRES_1679, CRES_1759, CRES_1973, CRES_1974, CRES_1975, MetaCyc_GIVW_33_MONOMER, MetaCyc_GIVW_1800_MONOMER, MetaCyc_GIVW_1394_MONOMER, MetaCyc_GIVW_1401_MONOMER